One subsystem of 1196167.3 (emmamglass/PATHGENN), a genome-scale metabolic model of Listeria monocytogenes serotype 1/2a str. 10-4754: 4 reactions and 4 genes.
The model file names no subsystems; reactions are grouped by the subsystem or pathway that their identifiers have in BiGG, VMH, KEGG or MetaCyc, so a group may be only a fragment of its pathway.
The model names genes by KEGG entries, such as vhr:AL538_15705. These are probably homologs, not this organism's own genes.

1. S-Adenosyl-L-Methionine:Malonyl-Coa O-Methyltransferase, EC 2.1.1.197
   S-Adenosyl-L-methionine + Malonyl-CoA ⇌ Malonyl-CoA methyl ester + S-Adenosyl-homocysteine  (cytosol)
   Genes: vhr:AL538_15705

2. Biotin:CoA ligase (AMP-forming), EC 6.2.1.11, 6.3.4.10, 6.3.4.11
   BIOT + ATP → Biotinyl-5-AMP + PPi  (cytosol)
   Genes: wci:WS105_0555 or lmo:lmo1904

3. Biotinyl-5'-AMP:apo-[carboxylase] ligase (AMP-forming), EC 6.3.4.10, 6.3.4.11, 6.3.4.15
   Apo-[carboxylase] + Biotinyl-5-AMP ⇌ AMP + 2 H+ + Holo-[carboxylase]  (cytosol)
   Genes: wci:WS105_0555 or lmo:lmo1904

4. 7,8-Diaminononanoate:carbon-dioxide cyclo-ligase, EC 6.3.3.3
   7-8-Diaminononanoate + ATP + CO2 → Dethiobiotin + ADP + Phosphate + 3 H+  (cytosol)
   Genes: sgl:SG1466

Genes: vhr:AL538_15705, wci:WS105_0555, lmo:lmo1904, sgl:SG1466

Subsystem: Biotin metabolism